SRR9220520.asm1 (Gibbons-Lab/2021_microbiome_course_data): Methylglyoxal Metabolism
Organism: an organism or community that the file does not name
4 reactions and 6 genes.
The model file names no subsystems; reactions are grouped by the subsystem or pathway that their identifiers have in BiGG, VMH, KEGG or MetaCyc, so a group may be only a fragment of its pathway.

1. Methylglyoxal synthase (MGSA), EC 4.2.3.3
   Dihydroxyacetone phosphate → Methylglyoxal + Phosphate  (cytosol)
   Genes: k141_26_217 (can also be spontaneous)

2. Aldose reductase (methylglyoxal) (ALR2), EC 1.1.1.-
   H+ + Methylglyoxal + NADPH → Acetol cytosol + NADP+  (cytosol)
   Genes: k141_14_188 or k141_14_485 or k141_24_45 or k141_26_70

3. D-Lactaldehyde:NAD+ 1-oxidoreductase (LALDO2x), EC 1.1.1.78, 1.1.1.79
   H+ + Methylglyoxal + NADH → D-Lactaldehyde + NAD+  (cytosol)
   Genes: k141_24_45

4. Lacaldehyde reductase (R-propane-1,2-diol forming) (LCARR), EC 1.1.1.77
   H+ + D-Lactaldehyde + NADH ⇌ (R)-Propane-1,2-diol + NAD+  (cytosol)
   Genes: k141_24_45 or k141_26_258